One subsystem of phaeogem Ectocarpus sp3 FEMALE, a genome-scale metabolic model of Ectocarpus: 8 reactions and 7 genes.

- ATP + D-myo-inositol 1,3,4,5,6-pentakisphosphate → ADP + phytate + H+ in the cytosol. ATP:1D-myo-inositol 1,3,4,5,6-pentakisphosphate 2-phosphotransferase, encoded by Ecto_sp3_F_contig13071_2356_1.
- phytate + ATP → 1D-myoinositol 5-diphosphate 1,2,3,4,6-pentakisphosphate + ADP in the cytosol. 5-diphosphoinositol-1,2,3,4,6-pentakisphosphate synthase, encoded by (Ecto_sp3_F_contig44_11456_1) or (Ecto_sp3_F_contig15276_3687_1) or (Ecto_sp3_F_contig1174_1449_1 and Ecto_sp3_F_contig2120_6361_1) or (Ecto_sp3_F_contig2120_6360_1).
- ATP + 1D-myoinositol 5-diphosphate 1,2,3,4,6-pentakisphosphate → ADP + 1D-myo-inositol 1,5-bis(diphosphate) 2,3,4,6-tetrakisphosphate in the cytosol. ATP:1D-myo-inositol-5-diphosphate-pentakisphosphate phosphotransferase, encoded by (Ecto_sp3_F_contig1174_1449_1 and Ecto_sp3_F_contig2120_6361_1) or (Ecto_sp3_F_contig2120_6360_1) or (Ecto_sp3_F_contig1174_1449_1 and Ecto_sp3_F_contig2120_6361_1 and Ecto_sp3_F_contig2120_6360_1) or (Ecto_sp3_F_contig3999_10774_1) or (Ecto_sp3_F_contig1174_1449_1).
- ATP + 1D-myoinositol 5-diphosphate 1,2,3,4,6-pentakisphosphate → ADP + 3,5-bisdiphosphoinositol-1D-myo-inositol 2,3,4,6-tetrakisphosphate in the cytosol. RXN-10979, encoded by (Ecto_sp3_F_contig1174_1449_1 and Ecto_sp3_F_contig2120_6361_1) or (Ecto_sp3_F_contig2120_6360_1) or (Ecto_sp3_F_contig3999_10774_1) or (Ecto_sp3_F_contig1174_1449_1) or (Ecto_sp3_F_contig1174_1449_1 and Ecto_sp3_F_contig2120_6361_1 and Ecto_sp3_F_contig2120_6360_1).
- ATP + phytate + H+ → ADP + 1D-myo-inositol 3-diphosphate 1,2,4,5,6-pentakisphosphate in the cytosol. RXN-10971, encoded by (Ecto_sp3_F_contig15276_3687_1) or (Ecto_sp3_F_contig1174_1449_1 and Ecto_sp3_F_contig2120_6361_1) or (Ecto_sp3_F_contig2120_6360_1) or (Ecto_sp3_F_contig44_11456_1).
- 1D-myo-inositol 3-diphosphate 1,2,4,5,6-pentakisphosphate + ATP → 3,5-bisdiphosphoinositol-1D-myo-inositol 2,3,4,6-tetrakisphosphate + ADP + H+ in the cytosol. RXN-10973, encoded by (Ecto_sp3_F_contig2120_6360_1) or (Ecto_sp3_F_contig1174_1449_1) or (Ecto_sp3_F_contig1174_1449_1 and Ecto_sp3_F_contig2120_6361_1) or (Ecto_sp3_F_contig3999_10774_1) or (Ecto_sp3_F_contig1174_1449_1 and Ecto_sp3_F_contig2120_6361_1 and Ecto_sp3_F_contig2120_6360_1).
- ATP + phytate → ADP + 1D-myo-inositol 1-diphosphate 2,3,4,5,6-pentakisphosphate in the cytosol. ATP:1D-myo-inositol-hexakisphosphate phosphotransferase, encoded by (Ecto_sp3_F_contig2120_6360_1) or (Ecto_sp3_F_contig1174_1449_1 and Ecto_sp3_F_contig2120_6361_1) or (Ecto_sp3_F_contig1174_1449_1) or (Ecto_sp3_F_contig3999_10774_1) or (Ecto_sp3_F_contig15276_3687_1) or (Ecto_sp3_F_contig1174_1449_1 and Ecto_sp3_F_contig2120_6361_1 and Ecto_sp3_F_contig2120_6360_1).
- ATP + 1D-myo-inositol 1-diphosphate 2,3,4,5,6-pentakisphosphate → 1D-myo-inositol 1,5-bis(diphosphate) 2,3,4,6-tetrakisphosphate + ADP in the cytosol. ATP:1D-myo-inositol 1-diphosphate 2,3,4,5,6-pentakisphosphate 5-phosphotransferase, encoded by (Ecto_sp3_F_contig2120_6360_1) or (Ecto_sp3_F_contig44_11456_1) or (Ecto_sp3_F_contig1174_1449_1 and Ecto_sp3_F_contig2120_6361_1) or (Ecto_sp3_F_contig3999_10774_1) or (Ecto_sp3_F_contig1174_1449_1) or (Ecto_sp3_F_contig15276_3687_1) or (Ecto_sp3_F_contig1174_1449_1 and Ecto_sp3_F_contig2120_6361_1 and Ecto_sp3_F_contig2120_6360_1) or (Ecto_sp3_F_contig2120_6361_1).

Genes: Ecto_sp3_F_contig44_11456_1, Ecto_sp3_F_contig15276_3687_1, Ecto_sp3_F_contig1174_1449_1, Ecto_sp3_F_contig2120_6361_1, Ecto_sp3_F_contig2120_6360_1, Ecto_sp3_F_contig3999_10774_1, Ecto_sp3_F_contig13071_2356_1

Subsystem: inositol diphosphates biosynthesis